Biosynthesis of secondary metabolites - Sphingopyxis sp. EG6 (part 2 of 2)
KEGG pathway speg01110
Organism: Sphingopyxis sp. EG6 (Prokaryotes > Bacteria > Alphaproteobacteria > Sphingopyxis)
The steps and any description are KEGG's general ones. This genome's genes are matched to them by orthology.
Only part of this genome's gene assignments is listed here.

Further reactions:
L-Glutamate + L-Cysteine => gamma-L-Glutamyl-L-cysteine. ATP + L-Glutamate + L-Cysteine <=> ADP + Orthophosphate + gamma-L-Glutamyl-L-cysteine (R00894, EC 6.3.2.2). Catalysed by glutamate---cysteine ligase: SPYCW_0037.
L-Histidine => Hercynine. L-Histidine + 3 S-Adenosyl-L-methionine + H+ <=> Hercynine + 3 S-Adenosyl-L-homocysteine (R01169, EC 2.1.1.44). Catalysed by L-histidine Nalpha-methyltransferase: SPYCW_3051.
trans,trans-Farnesyl diphosphate <=> di-trans,poly-cis-Undecaprenyl diphosphate. trans,trans-Farnesyl diphosphate + 8 Isopentenyl diphosphate <=> di-trans,poly-cis-Undecaprenyl diphosphate + 8 Diphosphate (R06447, EC 2.5.1.31). Catalysed by undecaprenyl diphosphate synthase: SPYCW_2282.
trans,trans-Farnesyl diphosphate <=> all-trans-Octaprenyl diphosphate. trans,trans-Farnesyl diphosphate + 5 Isopentenyl diphosphate <=> all-trans-Octaprenyl diphosphate + 5 Diphosphate (R09248, EC 2.5.1.90). Catalysed by octaprenyl-diphosphate synthase: SPYCW_1157.
Acetyl-CoA <=> Malonyl-CoA. ATP + Acetyl-CoA + HCO3- <=> ADP + Orthophosphate + Malonyl-CoA (R00742, EC 6.4.1.2). Catalysed by acetyl-CoA carboxylase, biotin carboxylase subunit: accC (SPYCW_2132); acetyl-CoA carboxylase carboxyl transferase subunit beta: SPYCW_1562; acetyl-CoA carboxylase biotin carboxyl carrier protein: SPYCW_2131.
Acetaldehyde <=> Acetate. Acetaldehyde + NAD+ + H2O <=> Acetate + NADH + H+ (R00710, EC 1.2.1.3). Catalysed by aldehyde dehydrogenase (NAD+): SPYCW_3079.
Acetate <=> Acetyl-CoA. ATP + Acetate + CoA <=> AMP + Diphosphate + Acetyl-CoA (R00235, EC 6.2.1.1). Catalysed by acetyl-CoA synthetase: SPYCW_2578.
Propanoyl-CoA + Acetyl-CoA <=> 2-Methylacetoacetyl-CoA. Propanoyl-CoA + Acetyl-CoA <=> CoA + 2-Methylacetoacetyl-CoA (R00927, EC 2.3.1.16). Catalysed by acetyl-CoA acyltransferase: SPYCW_0149, SPYCW_0431.
Malonyl-CoA <=> Dodecanoyl-[acyl-carrier protein]. Malonyl-CoA + Acetyl-CoA <=> Dodecanoyl-[acyl-carrier protein] (R11671). Catalysed by 3-oxoacyl-[acyl-carrier protein] reductase: SPYCW_2401, SPYCW_3623; enoyl-[acyl-carrier protein] reductase I: SPYCW_0793.
L-Aspartate <=> Oxaloacetate. L-Aspartate + 2-Oxoglutarate <=> Oxaloacetate + L-Glutamate (R00355, EC 2.6.1.1). Catalysed by aspartate aminotransferase: SPYCW_2762.
Oxaloacetate <=> Phosphoenolpyruvate. ATP + Oxaloacetate <=> ADP + Phosphoenolpyruvate + CO2 (R00341, EC 4.1.1.49). Catalysed by phosphoenolpyruvate carboxykinase (ATP): SPYCW_2847.
Pyruvate <=> Phosphoenolpyruvate. ATP + Pyruvate <=> ADP + Phosphoenolpyruvate (R00200, EC 2.7.1.40). Catalysed by pyruvate kinase: SPYCW_0621.
Pyruvate <=> Acetyl-CoA. Pyruvate + CoA + NAD+ <=> Acetyl-CoA + CO2 + NADH + H+ (R00209, EC 1.2.1.104). Catalysed by pyruvate dehydrogenase E1 component subunit alpha: SPYCW_1168; pyruvate dehydrogenase E1 component subunit beta: pdhB (SPYCW_1169); dihydrolipoyl dehydrogenase: SPYCW_0479; pyruvate dehydrogenase E2 component (dihydrolipoyllysine-residue acetyltransferase): SPYCW_1768.
Pyruvate <=> Acetyl-CoA. 2 Reduced ferredoxin + Acetyl-CoA + CO2 + 2 H+ <=> 2 Oxidized ferredoxin + Pyruvate + CoA (R01196, EC 1.2.7.11). Catalysed by 2-oxoglutarate/2-oxoacid ferredoxin oxidoreductase subunit alpha: SPYCW_1625; 2-oxoglutarate/2-oxoacid ferredoxin oxidoreductase subunit beta: SPYCW_1624.
Sinapyl alcohol <=> Syringyl lignin (R03919, EC 1.11.1.21). Catalysed by catalase-peroxidase: katG (SPYCW_2430).
L-Tyrosine <=> 3-(4-Hydroxyphenyl)pyruvate. L-Tyrosine + 2-Oxoglutarate <=> 3-(4-Hydroxyphenyl)pyruvate + L-Glutamate (R00734, EC 2.6.1.1, 2.6.1.9). Catalysed by aspartate aminotransferase: SPYCW_2762; histidinol-phosphate aminotransferase: SPYCW_3192.
Coniferyl alcohol <=> Guaiacyl lignin (R02596, EC 1.11.1.21). Catalysed by catalase-peroxidase: katG.
4-Coumaryl alcohol <=> p-Hydroxyphenyl lignin (R04007, EC 1.11.1.21). Catalysed by catalase-peroxidase: katG.
all-trans-Neurosporene <=> beta-Zeacarotene (R04801, EC 5.5.1.19). Catalysed by lycopene beta-cyclase: SPYCW_0242.
Dimethylallyl diphosphate <=> tRNA containing 6-isopentenyladenosine. Dimethylallyl diphosphate + tRNA adenine <=> Diphosphate + tRNA containing 6-isopentenyladenosine (R01122, EC 2.5.1.75). Catalysed by tRNA dimethylallyltransferase: SPYCW_0977.
Dimethylallyl diphosphate <=> 1-Hydroxy-2-methyl-2-butenyl 4-diphosphate. Dimethylallyl diphosphate + 2 Oxidized ferredoxin + H2O <=> 1-Hydroxy-2-methyl-2-butenyl 4-diphosphate + 2 Reduced ferredoxin + 2 H+ (R08210, EC 1.17.7.4). Catalysed by 4-hydroxy-3-methylbut-2-en-1-yl diphosphate reductase: SPYCW_1890.
Isochorismate <=> Salicylate. Isochorismate <=> Salicylate + Pyruvate (R06602, EC 4.2.99.21). Catalysed by isochorismate pyruvate lyase: SPYCW_1135.
2-Oxoglutarate <=> Succinyl-CoA. 2 Reduced ferredoxin + Succinyl-CoA + CO2 + 2 H+ <=> 2 Oxidized ferredoxin + 2-Oxoglutarate + CoA (R01197, EC 1.2.7.11, 1.2.7.3). Catalysed by 2-oxoglutarate/2-oxoacid ferredoxin oxidoreductase subunit alpha: SPYCW_1625; 2-oxoglutarate/2-oxoacid ferredoxin oxidoreductase subunit beta: SPYCW_1624.
2-Oxoglutarate <=> Succinyl-CoA. 2-Oxoglutarate + CoA + NAD+ <=> Succinyl-CoA + CO2 + NADH + H+ (R08549, EC 1.2.1.105). Catalysed by 2-oxoglutarate dehydrogenase E1 component: sucA (SPYCW_0477); dihydrolipoyl dehydrogenase: SPYCW_0479; 2-oxoglutarate dehydrogenase E2 component (dihydrolipoamide succinyltransferase): SPYCW_0478.
L-Glutamate <=> 2-Oxoglutarate. 2 L-Glutamate + NADP+ <=> L-Glutamine + 2-Oxoglutarate + NADPH + H+ (R00114, EC 1.4.1.13). Catalysed by glutamate synthase (NADPH) large chain: SPYCW_2422; glutamate synthase (NADPH) small chain: SPYCW_2420.
L-Glutamate <=> L-Glutamyl 5-phosphate. ATP + L-Glutamate <=> ADP + L-Glutamyl 5-phosphate (R00239, EC 2.7.2.11). Catalysed by glutamate 5-kinase: SPYCW_0488.
L-Glutamate <=> N-Acetyl-L-glutamate. Acetyl-CoA + L-Glutamate <=> CoA + N-Acetyl-L-glutamate (R00259, EC 2.3.1.1). Catalysed by glutamate N-acetyltransferase / amino-acid N-acetyltransferase: argJ (SPYCW_3080).
N-Acetyl-L-glutamate <=> N-Acetyl-L-glutamate 5-phosphate. ATP + N-Acetyl-L-glutamate <=> ADP + N-Acetyl-L-glutamate 5-phosphate (R02649, EC 2.7.2.8). Catalysed by acetylglutamate kinase: argB (SPYCW_3043).
Uroporphyrinogen I <=> Coproporphyrinogen I. Uroporphyrinogen I <=> Coproporphyrinogen I + 4 CO2 (R04972, EC 4.1.1.37). Catalysed by uroporphyrinogen decarboxylase: hemE.
Heme <=> Heme O. Heme + H2O + trans,trans-Farnesyl diphosphate <=> Heme O + Diphosphate (R07411, EC 2.5.1.141). Catalysed by heme o synthase: SPYCW_2081.
Heme O <=> Heme A. Heme O + H2O + 2 Acceptor <=> Heme A + 2 Reduced acceptor (R07412, EC 1.17.99.9). Catalysed by heme a synthase: SPYCW_0451.
3-Phospho-D-glycerate <=> 3-Phospho-D-glyceroyl phosphate. ATP + 3-Phospho-D-glycerate <=> ADP + 3-Phospho-D-glyceroyl phosphate (R01512, EC 2.7.2.3). Catalysed by phosphoglycerate kinase: pgk (SPYCW_1315).
3-Phospho-D-glycerate <=> 3-Phosphonooxypyruvate. 3-Phospho-D-glycerate + NAD+ <=> 3-Phosphonooxypyruvate + NADH + H+ (R01513, EC 1.1.1.95). Catalysed by D-3-phosphoglycerate dehydrogenase / 2-oxoglutarate reductase: SPYCW_0699.
L-Serine <=> Pyruvate. L-Serine <=> Pyruvate + Ammonia (R00220, EC 4.3.1.17, 4.3.1.19). Catalysed by L-serine dehydratase: SPYCW_2609; threonine dehydratase: SPYCW_1816.
L-Serine <=> O-Phospho-L-serine. O-Phospho-L-serine + H2O <=> L-Serine + Orthophosphate (R00582, EC 3.1.3.3). Catalysed by phosphoserine phosphatase: SPYCW_0978.
O-Phospho-L-serine <=> 3-Phosphonooxypyruvate. O-Phospho-L-serine + 2-Oxoglutarate <=> 3-Phosphonooxypyruvate + L-Glutamate (R04173, EC 2.6.1.52). Catalysed by phosphoserine aminotransferase: serC (SPYCW_0700).
L-Cystathionine <=> L-Homocysteine. L-Cystathionine + H2O <=> L-Homocysteine + Ammonia + Pyruvate (R01286, EC 4.4.1.13). Catalysed by cysteine-S-conjugate beta-lyase: SPYCW_3520.
2-(2'-Methylthio)ethylmalic acid <=> 3-(2'-Methylthio)ethylmalic acid (R08620, EC 4.2.1.170). Catalysed by 3-isopropylmalate/(R)-2-methylmalate dehydratase large subunit: SPYCW_0331.
2-Oxo-5-methylthiopentanoic acid <=> Homomethionine. 2-Oxo-5-methylthiopentanoic acid + L-Amino acid <=> Homomethionine + 2-Oxo acid (R08622, EC 2.6.1.-). Catalysed by branched-chain amino acid aminotransferase: ilvE2, SPYCW_1762.
2-Phospho-D-glycerate <=> Phosphoenolpyruvate. 2-Phospho-D-glycerate <=> Phosphoenolpyruvate + H2O (R00658, EC 4.2.1.11). Catalysed by enolase 1/2/3: eno (SPYCW_1166).
2-Phospho-D-glycerate <=> 3-Phospho-D-glycerate (R01518, EC 5.4.2.11). Catalysed by 2,3-bisphosphoglycerate-dependent phosphoglycerate mutase: SPYCW_3250.
Ammonia <=> L-Glutamine. L-Glutamine + H2O <=> L-Glutamate + Ammonia (R00256, EC 3.5.1.2, 6.3.5.5). Catalysed by glutaminase: glsA (SPYCW_3371); carbamoyl-phosphate synthase large subunit: carB; carbamoyl-phosphate synthase small subunit: SPYCW_2471; phosphoribosylformylglycinamidine synthase subunit PurQ / glutaminase: purQ (SPYCW_0423).
L-Proline <=> (S)-1-Pyrroline-5-carboxylate. L-Proline + NAD+ <=> (S)-1-Pyrroline-5-carboxylate + NADH + H+ (R01248, EC 1.5.1.2). Catalysed by pyrroline-5-carboxylate reductase: SPYCW_0576.
L-Proline <=> (S)-1-Pyrroline-5-carboxylate. L-Proline + NADP+ <=> (S)-1-Pyrroline-5-carboxylate + NADPH + H+ (R01251, EC 1.5.1.2). Catalysed by pyrroline-5-carboxylate reductase: SPYCW_0576.
L-Proline <=> (S)-1-Pyrroline-5-carboxylate. L-Proline + Quinone <=> (S)-1-Pyrroline-5-carboxylate + Hydroquinone (R01253, EC 1.5.5.2). Catalysed by RHH-type transcriptional regulator, proline utilization regulon repressor / proline dehydrogenase / delta 1-pyrroline-5-carboxylate dehydrogenase: SPYCW_3444.
ATP + Glycerol <=> ADP + sn-Glycerol 3-phosphate (R00847, EC 2.7.1.30). Catalysed by glycerol kinase: SPYCW_2274.
Links 1-Acylglycerol and Glycerol. 1-Acylglycerol + H2O <=> Glycerol + Fatty acid (R01351, EC 3.1.1.23). Catalysed by acylglycerol lipase: SPYCW_2696.
Links D-Glyceraldehyde and D-Glycerate. D-Glyceraldehyde + NAD+ + H2O <=> D-Glycerate + NADH + H+ (R01752, EC 1.2.1.3). Catalysed by aldehyde dehydrogenase (NAD+): SPYCW_3079.
Links Triacylglycerol and 1,2-Diacyl-sn-glycerol. Triacylglycerol + H2O <=> 1,2-Diacyl-sn-glycerol + Fatty acid (R02250, EC 3.1.1.3). Catalysed by TAG lipase / steryl ester hydrolase / phospholipase A2 / LPA acyltransferase: SPYCW_2697.
CDP-diacylglycerol <=> Phosphatidylserine. CDP-diacylglycerol + L-Serine <=> CMP + Phosphatidylserine (R01800, EC 2.7.8.8). Catalysed by CDP-diacylglycerol---serine O-phosphatidyltransferase: SPYCW_2288.
Phosphatidylserine <=> Phosphatidylethanolamine. Phosphatidylserine <=> Phosphatidylethanolamine + CO2 (R02055, EC 4.1.1.65). Catalysed by phosphatidylserine decarboxylase: SPYCW_2289.
Phosphatidate <=> CDP-diacylglycerol. CTP + Phosphatidate <=> Diphosphate + CDP-diacylglycerol (R01799, EC 2.7.7.41). Catalysed by phosphatidate cytidylyltransferase: SPYCW_2281.
Phosphatidate <=> 1-Acyl-sn-glycerol 3-phosphate. Phosphatidate + CoA <=> 1-Acyl-sn-glycerol 3-phosphate + Acyl-CoA (R02241, EC 2.3.1.51). Catalysed by 1-acyl-sn-glycerol-3-phosphate acyltransferase: SPYCW_3190; TAG lipase / steryl ester hydrolase / phospholipase A2 / LPA acyltransferase: SPYCW_2697.
Links Triacylglycerol and 1,2-Diacyl-sn-glycerol. Triacylglycerol + CoA <=> 1,2-Diacyl-sn-glycerol + Acyl-CoA (R02251, EC 2.3.1.20). Catalysed by wax synthase / diacylglycerol O-acyltransferase: SPYCW_2648, SPYCW_2698.
Phosphatidylcholine <=> (9Z,12Z,15Z)-Octadecatrienoic acid. Phosphatidylcholine + H2O <=> 1-Acyl-sn-glycero-3-phosphocholine + (9Z,12Z,15Z)-Octadecatrienoic acid (R07859, EC 3.1.1.4). Catalysed by TAG lipase / steryl ester hydrolase / phospholipase A2 / LPA acyltransferase: SPYCW_2697.
ADP <=> ATP. ATP + NDP <=> ADP + Nucleoside triphosphate (R00331, EC 2.7.4.6). Catalysed by nucleoside-diphosphate kinase: ndk (SPYCW_2151).
L-Glutamate 5-semialdehyde <=> L-Glutamyl 5-phosphate. L-Glutamate 5-semialdehyde + Orthophosphate + NADP+ <=> L-Glutamyl 5-phosphate + NADPH + H+ (R03313, EC 1.2.1.41). Catalysed by glutamate-5-semialdehyde dehydrogenase: proA (SPYCW_0409).
N-Acetyl-L-glutamate 5-semialdehyde <=> N-Acetyl-L-glutamate 5-phosphate. N-Acetyl-L-glutamate 5-semialdehyde + Orthophosphate + NADP+ <=> N-Acetyl-L-glutamate 5-phosphate + NADPH + H+ (R03443, EC 1.2.1.38). Catalysed by N-acetyl-gamma-glutamyl-phosphate reductase: SPYCW_0846.
L-Ornithine <=> Putrescine. L-Ornithine <=> Putrescine + CO2 (R00670, EC 4.1.1.17). Catalysed by ornithine decarboxylase: SPYCW_1824.
sn-Glycerol 3-phosphate <=> Glycerone phosphate. sn-Glycerol 3-phosphate + NAD+ <=> Glycerone phosphate + NADH + H+ (R00842, EC 1.1.1.94). Catalysed by glycerol-3-phosphate dehydrogenase (NAD(P)+): SPYCW_2694, gpsA (SPYCW_3204).
sn-Glycerol 3-phosphate <=> Glycerone phosphate. sn-Glycerol 3-phosphate + NADP+ <=> Glycerone phosphate + NADPH + H+ (R00844, EC 1.1.1.94). Catalysed by glycerol-3-phosphate dehydrogenase (NAD(P)+): SPYCW_2694, gpsA.
sn-Glycerol 3-phosphate <=> Glycerone phosphate. sn-Glycerol 3-phosphate + FAD <=> Glycerone phosphate + FADH2 (R00848, EC 1.1.5.3). Catalysed by glycerol-3-phosphate dehydrogenase: glpD (SPYCW_2705).
sn-Glycerol 3-phosphate <=> 1-Acyl-sn-glycerol 3-phosphate. sn-Glycerol 3-phosphate + Acyl-CoA <=> 1-Acyl-sn-glycerol 3-phosphate + CoA (R00851, EC 2.3.1.15). Catalysed by glycerol-3-phosphate O-acyltransferase: SPYCW_2699.
sn-Glycerol 3-phosphate <=> 1-Acyl-sn-glycerol 3-phosphate. Acyl phosphate + sn-Glycerol 3-phosphate <=> 1-Acyl-sn-glycerol 3-phosphate + Orthophosphate (R12241, EC 2.3.1.275). Catalysed by acyl phosphate:glycerol-3-phosphate acyltransferase: plsY (SPYCW_1805).
D-Ribulose 5-phosphate <=> D-Xylulose 5-phosphate (R01529, EC 5.1.3.1). Catalysed by ribulose-phosphate 3-epimerase: rpe (SPYCW_0138).
2-Polyprenyl-6-methoxyphenol <=> 2-Polyprenyl-6-methoxy-1,4-benzoquinone. 2-Polyprenyl-6-methoxyphenol + Oxygen <=> 2-Polyprenyl-6-methoxy-1,4-benzoquinone + H2O (R08773, EC 1.14.13.-). Catalysed by 2-octaprenyl-6-methoxyphenol hydroxylase: SPYCW_3459.
2-Polyprenyl-6-methoxy-1,4-benzoquinone <=> 2-Polyprenyl-3-methyl-6-methoxy-1,4-benzoquinone. 2-Polyprenyl-6-methoxy-1,4-benzoquinone + S-Adenosyl-L-methionine <=> 2-Polyprenyl-3-methyl-6-methoxy-1,4-benzoquinone + S-Adenosyl-L-homocysteine (R08774). Catalysed by demethylmenaquinone methyltransferase / 2-methoxy-6-polyprenyl-1,4-benzoquinol methylase: SPYCW_3722.
D-Fructose 1,6-bisphosphate <=> Glycerone phosphate + D-Glyceraldehyde 3-phosphate (R01068, EC 4.1.2.13). Catalysed by fructose-bisphosphate aldolase, class I: SPYCW_1316.
D-Glyceraldehyde 3-phosphate <=> Glycerone phosphate (R01015, EC 5.3.1.1). Catalysed by triosephosphate isomerase (TIM): SPYCW_1854.
D-Glyceraldehyde 3-phosphate <=> 3-Phospho-D-glyceroyl phosphate. D-Glyceraldehyde 3-phosphate + Orthophosphate + NAD+ <=> 3-Phospho-D-glyceroyl phosphate + NADH + H+ (R01061, EC 1.2.1.12). Catalysed by glyceraldehyde 3-phosphate dehydrogenase (phosphorylating): SPYCW_1314, gap3 (SPYCW_1724).
D-Glyceraldehyde 3-phosphate + D-Fructose 6-phosphate <=> D-Erythrose 4-phosphate + D-Xylulose 5-phosphate. D-Fructose 6-phosphate + D-Glyceraldehyde 3-phosphate <=> D-Erythrose 4-phosphate + D-Xylulose 5-phosphate (R01067, EC 2.2.1.1). Catalysed by transketolase: SPYCW_1313.
D-Glyceraldehyde 3-phosphate + Sedoheptulose 7-phosphate <=> D-Xylulose 5-phosphate + D-Ribose 5-phosphate. Sedoheptulose 7-phosphate + D-Glyceraldehyde 3-phosphate <=> D-Ribose 5-phosphate + D-Xylulose 5-phosphate (R01641, EC 2.2.1.1). Catalysed by transketolase: SPYCW_1313.
D-Ribose 5-phosphate <=> 5-Phospho-alpha-D-ribose 1-diphosphate. ATP + D-Ribose 5-phosphate <=> AMP + 5-Phospho-alpha-D-ribose 1-diphosphate (R01049, EC 2.7.6.1). Catalysed by ribose-phosphate pyrophosphokinase: SPYCW_3303.
D-Ribose 5-phosphate <=> D-Ribulose 5-phosphate (R01056, EC 5.3.1.6). Catalysed by ribose 5-phosphate isomerase A: SPYCW_1723; ribose 5-phosphate isomerase B: SPYCW_1142.
D-Glyceraldehyde 3-phosphate + Sedoheptulose 7-phosphate <=> D-Erythrose 4-phosphate + D-Fructose 6-phosphate. Sedoheptulose 7-phosphate + D-Glyceraldehyde 3-phosphate <=> D-Erythrose 4-phosphate + D-Fructose 6-phosphate (R08575, EC 2.2.1.2). Catalysed by transaldolase: tal (SPYCW_2574).
D-Fructose 6-phosphate <=> D-Fructose 1,6-bisphosphate. D-Fructose 1,6-bisphosphate + H2O <=> D-Fructose 6-phosphate + Orthophosphate (R00762, EC 3.1.3.11). Catalysed by fructose-1,6-bisphosphatase II / sedoheptulose-1,7-bisphosphatase: glpX (SPYCW_3423).
2-Oxoadipate <=> Glutaryl-CoA. 2-Oxoadipate + CoA + NAD+ <=> Glutaryl-CoA + CO2 + NADH + H+ (R01933, EC 1.2.1.-). Catalysed by dihydrolipoyl dehydrogenase: SPYCW_0479; 2-oxoglutarate dehydrogenase E2 component (dihydrolipoamide succinyltransferase): SPYCW_0478.
Glutaryl-CoA <=> Crotonoyl-CoA. Glutaryl-CoA + Electron-transferring flavoprotein <=> Crotonoyl-CoA + Reduced electron-transferring flavoprotein + CO2 (R02488, EC 1.3.8.6). Catalysed by glutaryl-CoA dehydrogenase: gcdH (SPYCW_3199).
Indole <=> L-Tryptophan. L-Serine + Indole <=> L-Tryptophan + H2O (R00674, EC 4.2.1.20). Catalysed by tryptophan synthase alpha chain: trpA.
L-Arginine <=> Urea + L-Ornithine. L-Arginine + H2O <=> L-Ornithine + Urea (R00551, EC 3.5.3.1). Catalysed by arginase: SPYCW_0916.
Agmatine <=> N-Carbamoylputrescine. Agmatine + H2O <=> N-Carbamoylputrescine + Ammonia (R01416, EC 3.5.3.12). Catalysed by agmatine deiminase: SPYCW_1131.
Agmatine <=> N1-[(S)-3-amino-3-carboxypropyl]agmatine. N1-[(S)-3-amino-3-carboxypropyl]agmatine + NADP+ + H2O <=> Agmatine + L-Aspartate 4-semialdehyde + NADPH + H+ (R13291, EC 1.5.1.55). Catalysed by carboxyaminopropylagmatine dehydrogenase: lys1 (SPYCW_1817).
N1-[(S)-3-amino-3-carboxypropyl]agmatine <=> N1-(3-Aminopropyl)agmatine. N1-[(S)-3-amino-3-carboxypropyl]agmatine <=> N1-(3-Aminopropyl)agmatine + CO2 (R13284, EC 4.1.1.127). Catalysed by carboxyaminopropylagmatine decarboxylase: SPYCW_1820.
Propanoyl-CoA <=> (S)-Methylmalonyl-CoA. ATP + Propanoyl-CoA + HCO3- <=> ADP + Orthophosphate + (S)-Methylmalonyl-CoA (R01859, EC 6.4.1.3). Catalysed by propionyl-CoA carboxylase alpha subunit: pccA (SPYCW_1786); propionyl-CoA carboxylase beta subunit: SPYCW_1791.
Prephenate <=> 3-(4-Hydroxyphenyl)pyruvate. Prephenate + NAD+ <=> 3-(4-Hydroxyphenyl)pyruvate + CO2 + NADH + H+ (R01728, EC 1.3.1.12). Catalysed by cyclohexadieny/prephenate dehydrogenase: SPYCW_3191.
Isocitrate <=> Oxalosuccinate. Isocitrate + NADP+ <=> Oxalosuccinate + NADPH + H+ (R01899, EC 1.1.1.42). Catalysed by isocitrate dehydrogenase: SPYCW_2290.
Oxalosuccinate <=> 2-Oxoglutarate. Oxalosuccinate <=> 2-Oxoglutarate + CO2 (R00268, EC 1.1.1.42). Catalysed by isocitrate dehydrogenase: SPYCW_2290.
(S)-Malate <=> Fumarate. (S)-Malate <=> Fumarate + H2O (R01082, EC 4.2.1.2). Catalysed by fumarate hydratase, class I: fumA (SPYCW_2770); fumarate hydratase, class II: fumC (SPYCW_0156).
alpha-D-Glucose 6-phosphate <=> beta-D-Glucose 6-phosphate (R02739, EC 5.3.1.9). Catalysed by glucose-6-phosphate isomerase: pgi (SPYCW_1794).
beta-D-Glucose 6-phosphate <=> D-Glucono-1,5-lactone 6-phosphate. beta-D-Glucose 6-phosphate + NADP+ <=> D-Glucono-1,5-lactone 6-phosphate + NADPH + H+ (R02736, EC 1.1.1.363, 1.1.1.49). Catalysed by glucose-6-phosphate 1-dehydrogenase: SPYCW_2703.
beta-D-Glucose 6-phosphate <=> D-Glucono-1,5-lactone 6-phosphate. beta-D-Glucose 6-phosphate + NAD+ <=> D-Glucono-1,5-lactone 6-phosphate + NADH + H+ (R10907, EC 1.1.1.363). Catalysed by glucose-6-phosphate 1-dehydrogenase: SPYCW_2703.
alpha-D-Glucose 6-phosphate <=> beta-D-Fructose 6-phosphate (R02740, EC 5.3.1.9). Catalysed by glucose-6-phosphate isomerase: pgi.
alpha-D-Glucose 6-phosphate <=> D-Fructose 6-phosphate (R13199, EC 5.3.1.9). Catalysed by glucose-6-phosphate isomerase: pgi.
D-Glucose 6-phosphate <=> D-Glucose. ATP + D-Glucose <=> ADP + D-Glucose 6-phosphate (R00299, EC 2.7.1.2). Catalysed by glucokinase: SPYCW_0264.
D-Glucono-1,5-lactone <=> D-Gluconic acid. D-Glucono-1,5-lactone + H2O <=> D-Gluconic acid (R01519, EC 3.1.1.17). Catalysed by gluconolactonase: SPYCW_0351.
D-Glucose 6-phosphate <=> D-Fructose 6-phosphate (R00771, EC 5.3.1.9). Catalysed by glucose-6-phosphate isomerase: pgi.
1D-myo-Inositol 3-phosphate <=> myo-Inositol. 1D-myo-Inositol 3-phosphate + H2O <=> myo-Inositol + Orthophosphate (R01187, EC 3.1.3.25). Catalysed by myo-inositol-1(or 4)-monophosphatase: SPYCW_0393, SPYCW_1322.
alpha,alpha-Trehalose <=> D-Glucose. alpha,alpha-Trehalose + Orthophosphate <=> D-Glucose + beta-D-Glucose 1-phosphate (R02727, EC 2.4.1.64). Catalysed by alpha,alpha-trehalose phosphorylase: SPYCW_0261.
L-Homoserine <=> O-Succinyl-L-homoserine. Succinyl-CoA + L-Homoserine <=> CoA + O-Succinyl-L-homoserine (R01777, EC 2.3.1.46). Catalysed by homoserine O-acetyltransferase/O-succinyltransferase: SPYCW_1857, metX (SPYCW_3193).
Succinate <=> Succinyl-CoA. ATP + Succinate + CoA <=> ADP + Orthophosphate + Succinyl-CoA (R00405, EC 6.2.1.5). Catalysed by succinyl-CoA synthetase alpha subunit: SPYCW_0476; succinyl-CoA synthetase beta subunit: SPYCW_2758.
Succinate <=> Fumarate. Quinone + Succinate <=> Hydroquinone + Fumarate (R02164, EC 1.3.5.1). Catalysed by succinate dehydrogenase flavoprotein subunit: sdhA (SPYCW_0323); succinate dehydrogenase iron-sulfur subunit: sdhB (SPYCW_0470); succinate dehydrogenase cytochrome b subunit: SPYCW_0321; succinate dehydrogenase membrane anchor subunit: SPYCW_0322.
L-Threonine <=> Glycine. L-Threonine <=> Glycine + Acetaldehyde (R00751, EC 4.1.2.48). Catalysed by threonine aldolase: SPYCW_0675.
L-Threonine <=> 2-Oxobutanoate. L-Threonine <=> 2-Oxobutanoate + Ammonia (R00996, EC 4.3.1.19). Catalysed by threonine dehydratase: SPYCW_1816.
Links Echinenone and 3'-Hydroxyechinenone. Echinenone + 2 Reduced ferredoxin + H+ + Oxygen <=> 3'-Hydroxyechinenone + 2 Oxidized ferredoxin + H2O (R07561, EC 1.14.15.24). Catalysed by beta-carotene 3-hydroxylase: SPYCW_0332.
Links 3'-Hydroxyechinenone and Adonixanthin. 3'-Hydroxyechinenone + 2 Reduced ferredoxin + H+ + Oxygen <=> Adonixanthin + 2 Oxidized ferredoxin + H2O (R07569, EC 1.14.15.24). Catalysed by beta-carotene 3-hydroxylase: SPYCW_0332.
Echinenone <=> 3-Hydroxyechinenone. Echinenone + 2 Reduced ferredoxin + H+ + Oxygen <=> 3-Hydroxyechinenone + 2 Oxidized ferredoxin + H2O (R07562, EC 1.14.15.24). Catalysed by beta-carotene 3-hydroxylase: SPYCW_0332.
3-Hydroxyechinenone <=> Adonixanthin. 3-Hydroxyechinenone + 2 Reduced ferredoxin + H+ + Oxygen <=> Adonixanthin + 2 Oxidized ferredoxin + H2O (R07570, EC 1.14.15.24). Catalysed by beta-carotene 3-hydroxylase: SPYCW_0332.
Penicillin <=> 6-Aminopenicillanate. Penicillin + H2O <=> Carboxylate + 6-Aminopenicillanate (R02170, EC 3.5.1.11). Catalysed by penicillin G amidase: SPYCW_0077.
Penicillin <=> Penicilloic acid. Penicillin + H2O <=> Penicilloic acid (R06363, EC 3.5.2.6). Catalysed by beta-lactamase class A: SPYCW_2760.
Fe-coproporphyrin III <=> Coproporphyrin III. Fe-coproporphyrin III + 2 H+ <=> Coproporphyrin III + Fe2+ (R11329, EC 4.99.1.9). Catalysed by protoporphyrin/coproporphyrin ferrochelatase: SPYCW_0087.
Aminofructose 6-phosphate <=> Iminoerythrose 4-phosphate. Aminofructose 6-phosphate + D-Ribose 5-phosphate <=> Iminoerythrose 4-phosphate + Sedoheptulose 7-phosphate (R06590, EC 2.2.1.1). Catalysed by transketolase: SPYCW_1313.
AMP <=> ADP. ATP + AMP <=> 2 ADP (R00127, EC 2.7.4.3). Catalysed by adenylate kinase: adk (SPYCW_3285).
IMP <=> 1-(5'-Phosphoribosyl)-5-formamido-4-imidazolecarboxamide. IMP + H2O <=> 1-(5'-Phosphoribosyl)-5-formamido-4-imidazolecarboxamide (R01127, EC 3.5.4.10). Catalysed by phosphoribosylaminoimidazolecarboxamide formyltransferase / IMP cyclohydrolase: SPYCW_0134.
IMP <=> Xanthosine 5'-phosphate. IMP + NAD+ + H2O <=> Xanthosine 5'-phosphate + NADH + H+ (R01130, EC 1.1.1.205). Catalysed by IMP dehydrogenase: SPYCW_2161.
Xanthosine 5'-phosphate <=> Xanthosine. Xanthosine 5'-phosphate + H2O <=> Xanthosine + Orthophosphate (R02719, EC 3.1.3.5). Catalysed by 5'/3'-nucleotidase: surE (SPYCW_1080).
L-Asparagine <=> L-Aspartate. L-Asparagine + H2O <=> L-Aspartate + Ammonia (R00485, EC 3.5.1.1). Catalysed by L-asparaginase: SPYCW_2097.
Sulfate <=> Adenylyl sulfate. ATP + Sulfate <=> Diphosphate + Adenylyl sulfate (R00529, EC 2.7.7.4). Catalysed by bifunctional enzyme CysN/CysC: SPYCW_1601; sulfate adenylyltransferase subunit 2: SPYCW_1602.
L-Asparagine <=> L-Aspartate. ATP + L-Aspartate + L-Glutamine + H2O <=> AMP + Diphosphate + L-Asparagine + L-Glutamate (R00578, EC 6.3.5.4). Catalysed by asparagine synthase (glutamine-hydrolysing): SPYCW_0213, SPYCW_2236.
Ethanol <=> Acetaldehyde. Ethanol + NAD+ <=> Acetaldehyde + NADH + H+ (R00754, EC 1.1.1.1). Catalysed by alcohol dehydrogenase: SPYCW_0748; S-(hydroxymethyl)glutathione dehydrogenase / alcohol dehydrogenase: adhC2 (SPYCW_2607), SPYCW_3100.
5-Phosphoribosylamine <=> 5-Phospho-alpha-D-ribose 1-diphosphate. 5-Phosphoribosylamine + Diphosphate + L-Glutamate <=> L-Glutamine + 5-Phospho-alpha-D-ribose 1-diphosphate + H2O (R01072, EC 2.4.2.14). Catalysed by amidophosphoribosyltransferase: SPYCW_1617.
L-Leucine <=> 4-Methyl-2-oxopentanoate. L-Leucine + 2-Oxoglutarate <=> 4-Methyl-2-oxopentanoate + L-Glutamate (R01090, EC 2.6.1.42). Catalysed by branched-chain amino acid aminotransferase: ilvE2, SPYCW_1762.
Butanoyl-CoA <=> Crotonoyl-CoA. Butanoyl-CoA + FAD <=> FADH2 + Crotonoyl-CoA (R01175, EC 1.3.8.7). Catalysed by acyl-CoA dehydrogenase: SPYCW_0187, SPYCW_1756, SPYCW_2541, SPYCW_2753, SPYCW_2921, SPYCW_3096, acd (SPYCW_3099).
beta-D-Glucose <=> beta-D-Glucose 6-phosphate. ATP + beta-D-Glucose <=> ADP + beta-D-Glucose 6-phosphate (R01600, EC 2.7.1.2). Catalysed by glucokinase: SPYCW_0264.
Apo-[acyl-carrier protein] <=> Acyl-carrier protein. CoA + Apo-[acyl-carrier protein] <=> Adenosine 3',5'-bisphosphate + Acyl-carrier protein (R01625, EC 2.7.8.7). Catalysed by holo-[acyl-carrier protein] synthase: acpS (SPYCW_2086).
alpha-D-Glucose <=> alpha-D-Glucose 6-phosphate. ATP + alpha-D-Glucose <=> ADP + alpha-D-Glucose 6-phosphate (R01786, EC 2.7.1.2). Catalysed by glucokinase: SPYCW_0264.
N-Acetylornithine <=> N-Acetyl-L-glutamate 5-semialdehyde. N-Acetylornithine + 2-Oxoglutarate <=> N-Acetyl-L-glutamate 5-semialdehyde + L-Glutamate (R02283, EC 2.6.1.11). Catalysed by acetylornithine/N-succinyldiaminopimelate aminotransferase: argD (SPYCW_1269).
Long-chain alcohol <=> Wax ester. Long-chain acyl-CoA + Long-chain alcohol <=> CoA + Wax ester (R13459, EC 2.3.1.75). Catalysed by wax synthase / diacylglycerol O-acyltransferase: SPYCW_2648, SPYCW_2698.
(S)-3-Hydroxybutanoyl-CoA <=> Crotonoyl-CoA. (S)-3-Hydroxybutanoyl-CoA <=> Crotonoyl-CoA + H2O (R03026, EC 4.2.1.17). Catalysed by enoyl-CoA hydratase: SPYCW_3108.
(S)-2-Methylbutanoyl-CoA <=> 2-Methylbut-2-enoyl-CoA. (S)-2-Methylbutanoyl-CoA + Acceptor <=> 2-Methylbut-2-enoyl-CoA + Reduced acceptor (R03172, EC 1.3.8.7). Catalysed by acyl-CoA dehydrogenase: SPYCW_0187, SPYCW_1756, SPYCW_2541, SPYCW_2753, SPYCW_2921, SPYCW_3096, acd.
Links (S)-2-Methylbutanoyl-CoA and CoA. (S)-2-Methylbutanoyl-CoA + Enzyme N6-(dihydrolipoyl)lysine <=> CoA + [Dihydrolipoyllysine-residue (2-methylpropanoyl)transferase] S-(2-methylbutanoyl)dihydrolipoyllysine (R03174, EC 2.3.1.168). Catalysed by 2-oxoisovalerate dehydrogenase E2 component (dihydrolipoyl transacylase): SPYCW_1301.
5-Phosphoribosylamine <=> 5'-Phosphoribosylglycinamide. ATP + 5-Phosphoribosylamine + Glycine <=> ADP + Orthophosphate + 5'-Phosphoribosylglycinamide (R04144, EC 6.3.4.13). Catalysed by phosphoribosylamine---glycine ligase: purD (SPYCW_3034).
5'-Phosphoribosylglycinamide <=> 5'-Phosphoribosyl-N-formylglycinamide. 10-Formyltetrahydrofolate + 5'-Phosphoribosylglycinamide <=> Tetrahydrofolate + 5'-Phosphoribosyl-N-formylglycinamide (R04325, EC 2.1.2.2). Catalysed by phosphoribosylglycinamide formyltransferase 1: SPYCW_2150.
5'-Phosphoribosyl-N-formylglycinamide <=> 2-(Formamido)-N1-(5'-phosphoribosyl)acetamidine. ATP + 5'-Phosphoribosyl-N-formylglycinamide + L-Glutamine + H2O <=> ADP + Orthophosphate + 2-(Formamido)-N1-(5'-phosphoribosyl)acetamidine + L-Glutamate (R04463, EC 6.3.5.3). Catalysed by phosphoribosylformylglycinamidine synthase subunit PurS: SPYCW_0424; phosphoribosylformylglycinamidine synthase subunit PurQ / glutaminase: purQ; phosphoribosylformylglycinamidine synthase subunit PurL: SPYCW_0517.
2-(Formamido)-N1-(5'-phosphoribosyl)acetamidine <=> Aminoimidazole ribotide. ATP + 2-(Formamido)-N1-(5'-phosphoribosyl)acetamidine <=> ADP + Orthophosphate + Aminoimidazole ribotide (R04208, EC 6.3.3.1). Catalysed by phosphoribosylformylglycinamidine cyclo-ligase: purM (SPYCW_2149).
Aminoimidazole ribotide <=> 5-Carboxyamino-1-(5-phospho-D-ribosyl)imidazole. ATP + Aminoimidazole ribotide + HCO3- <=> ADP + Orthophosphate + 5-Carboxyamino-1-(5-phospho-D-ribosyl)imidazole (R07404, EC 6.3.4.18). Catalysed by 5-(carboxyamino)imidazole ribonucleotide synthase: SPYCW_2970.
5-Carboxyamino-1-(5-phospho-D-ribosyl)imidazole <=> 1-(5-Phospho-D-ribosyl)-5-amino-4-imidazolecarboxylate (R07405, EC 5.4.99.18). Catalysed by 5-(carboxyamino)imidazole ribonucleotide mutase: purE (SPYCW_2969).
1-(5-Phospho-D-ribosyl)-5-amino-4-imidazolecarboxylate <=> 1-(5'-Phosphoribosyl)-5-amino-4-(N-succinocarboxamide)-imidazole. ATP + 1-(5-Phospho-D-ribosyl)-5-amino-4-imidazolecarboxylate + L-Aspartate <=> ADP + Orthophosphate + 1-(5'-Phosphoribosyl)-5-amino-4-(N-succinocarboxamide)-imidazole (R04591, EC 6.3.2.6). Catalysed by phosphoribosylaminoimidazole-succinocarboxamide synthase: SPYCW_0413.
1-(5'-Phosphoribosyl)-5-amino-4-(N-succinocarboxamide)-imidazole <=> 1-(5'-Phosphoribosyl)-5-amino-4-imidazolecarboxamide. 1-(5'-Phosphoribosyl)-5-amino-4-(N-succinocarboxamide)-imidazole <=> Fumarate + 1-(5'-Phosphoribosyl)-5-amino-4-imidazolecarboxamide (R04559, EC 4.3.2.2). Catalysed by adenylosuccinate lyase: SPYCW_1556.
1-(5'-Phosphoribosyl)-5-amino-4-imidazolecarboxamide <=> 1-(5'-Phosphoribosyl)-5-formamido-4-imidazolecarboxamide. 10-Formyltetrahydrofolate + 1-(5'-Phosphoribosyl)-5-amino-4-imidazolecarboxamide <=> Tetrahydrofolate + 1-(5'-Phosphoribosyl)-5-formamido-4-imidazolecarboxamide (R04560, EC 2.1.2.3). Catalysed by phosphoribosylaminoimidazolecarboxamide formyltransferase / IMP cyclohydrolase: SPYCW_0134.
(2S,3S)-3-Hydroxy-2-methylbutanoyl-CoA <=> 2-Methylbut-2-enoyl-CoA. (2S,3S)-3-Hydroxy-2-methylbutanoyl-CoA <=> 2-Methylbut-2-enoyl-CoA + H2O (R04204, EC 4.2.1.17). Catalysed by enoyl-CoA hydratase: SPYCW_3108.
2-Octaprenyl-6-methoxy-1,4-benzoquinone <=> 2-Octaprenyl-3-methyl-6-methoxy-1,4-benzoquinone. 2-Octaprenyl-6-methoxy-1,4-benzoquinone + S-Adenosyl-L-methionine <=> 2-Octaprenyl-3-methyl-6-methoxy-1,4-benzoquinone + S-Adenosyl-L-homocysteine (R04990). Catalysed by demethylmenaquinone methyltransferase / 2-methoxy-6-polyprenyl-1,4-benzoquinol methylase: SPYCW_3722.
2-Octaprenyl-3-methyl-5-hydroxy-6-methoxy-1,4-benzoquinone <=> Ubiquinone-8. 2-Octaprenyl-3-methyl-5-hydroxy-6-methoxy-1,4-benzoquinone + S-Adenosyl-L-methionine <=> Ubiquinone-8 + S-Adenosyl-L-homocysteine (R05614, EC 2.1.1.64). Catalysed by 2-polyprenyl-6-hydroxyphenyl methylase / 3-demethylubiquinone-9 3-methyltransferase: SPYCW_2426.
UDP-glucose <=> D-Glucose 1-phosphate. UTP + D-Glucose 1-phosphate <=> Diphosphate + UDP-glucose (R00289, EC 2.7.7.9). Catalysed by UTP--glucose-1-phosphate uridylyltransferase: SPYCW_0445.
D-Fructose <=> D-Fructose 6-phosphate. ATP + D-Fructose <=> ADP + D-Fructose 6-phosphate (R00760, EC 2.7.1.4). Catalysed by fructokinase: SPYCW_0230.
(S)-3-Methyl-2-oxopentanoic acid + Enzyme N6-(lipoyl)lysine <=> [Dihydrolipoyllysine-residue (2-methylpropanoyl)transferase] S-(2-methylbutanoyl)dihydrolipoyllysine + CO2 (R04225, EC 1.2.4.4). Catalysed by 2-oxoisovalerate dehydrogenase E1 component subunit alpha: SPYCW_1299; 2-oxoisovalerate dehydrogenase E1 component subunit beta: SPYCW_1300; 2-oxoisovalerate dehydrogenase E1 component: SPYCW_3388.
Prephytoene diphosphate <=> all-trans-Phytoene + Diphosphate (R07270, EC 2.5.1.32). Catalysed by 15-cis-phytoene synthase: SPYCW_0245.
Enzyme N6-(dihydrolipoyl)lysine + NAD+ <=> Enzyme N6-(lipoyl)lysine + NADH + H+ (R07618, EC 1.8.1.4). Catalysed by dihydrolipoyl dehydrogenase: SPYCW_0479.

Other genes on the map:
SPYCW_1919: pyruvate, orthophosphate dikinase [K01006; EC 2.7.9.1]
plsX (SPYCW_2108): fatty acid/phospholipid synthesis protein [K03621; EC 2.3.1.274]
SPYCW_1130: N-carbamoylputrescine amidase [K12251; EC 3.5.1.53]

Modules complete in this genome:
Valine/isoleucine biosynthesis, pyruvate => valine / 2-oxobutanoate => isoleucine (M00019)
Cysteine biosynthesis, serine => cysteine (M00021)
Shikimate pathway, phosphoenolpyruvate + erythrose-4P => chorismate (M00022)
Tryptophan biosynthesis, chorismate => tryptophan (M00023)
Histidine biosynthesis, PRPP => histidine (M00026)
Glyoxylate cycle (M00012)
Threonine biosynthesis, aspartate => homoserine => threonine (M00018)
Lycopene biosynthesis, geranylgeranyl-PP => lycopene (M00097)
Leucine biosynthesis, 2-oxoisovalerate => 2-oxoisocaproate (M00432)
Zeaxanthin biosynthesis, lycopene => beta-carotene => zeaxanthin (M01045)
